Phenylalanine metabolism in Helicobacter pylori GAM245Ai
Subsystem of AGORA2 Helicobacter pylori GAM245Ai, a genome-scale metabolic model of Helicobacter pylori GAM245Ai, version 2.01. It holds 10 reactions and 12 genes.
Reactions are grouped by the subsystem they have in other AGORA2 strains.

1. 3-deoxy-D-arabino-heptulosonate 7-phosphate synthetase (DDPA), EC 4.1.2.15
   D-Erythrose 4-phosphate + H2O + Phosphoenolpyruvate -> 2-Dehydro-3-deoxy-D-arabino-heptonate 7-phosphate + phosphate  (cytoplasm)
   Genes: unknown gene and HMPREF1408_RS05350 and unknown gene

2. 3-dehydroquinate synthase (DHQS), EC 4.2.3.4
   2-Dehydro-3-deoxy-D-arabino-heptonate 7-phosphate -> 3-Dehydroquinate + phosphate  (cytoplasm)
   Genes: WP_001936214.1 or HMPREF1408_RS07800

3. 3-dehydroquinate dehydratase, irreversible (DHQTi), EC 4.2.1.10
   3-Dehydroquinate -> 3-Dehydroshikimate + H2O  (cytoplasm)
   Genes: HMPREF1408_RS07195 or WP_000699286.1

4. shikimate dehydrogenase (SHK3Dr), EC 1.1.1.25
   3-Dehydroshikimate + H+ + NADPH <-> NADP+ + Shikimate  (cytoplasm)
   Genes: HMPREF1408_RS04785 or WP_001945740.1

5. shikimate kinase (SHKK), EC 2.7.1.71
   ATP + Shikimate -> ADP + H+ + Shikimate 5-phosphate  (cytoplasm)
   Genes: 1159036.3.1528_1.peg

6. 3-phosphoshikimate 1-carboxyvinyltransferase (PSCVT), EC 2.5.1.19
   Phosphoenolpyruvate + Shikimate 5-phosphate <-> 5-O-(1-Carboxyvinyl)-3-phosphoshikimate + phosphate  (cytoplasm)
   Genes: 1159036.3.742_6.peg

7. chorismate synthase (CHORS), EC 4.2.3.5
   5-O-(1-Carboxyvinyl)-3-phosphoshikimate -> chorismate + phosphate  (cytoplasm)
   Genes: 1159036.3.1218_9.peg

8. chorismate mutase (CHORM), EC 5.4.99.5
   chorismate -> Prephenate  (cytoplasm)
   Genes: 1159036.3.567_10.peg

9. L-arogenate:2-oxoglutarate aminotransferase (LARGNAT), EC 2.6.1.57
   L-Arogenate + Oxaloacetate <-> L-aspartate + Prephenate  (cytoplasm)
   Genes: 1159036.3.1225_21.peg

10. Phenylalanine Transaminase (PHETA1), EC 2.6.1.1, 2.6.1.42, 2.6.1.5, 2.6.1.57, 2.6.1.58, 2.6.1.9
   2-Oxoglutarate + L-phenylalanine <-> L-glutamate + keto-phenylpyruvate  (cytoplasm)
   Genes: 1159036.3.1225_21.peg

Genes: 1159036.3.567_10.peg, 1159036.3.1218_9.peg, HMPREF1408_RS05350, WP_001936214.1, HMPREF1408_RS07800, HMPREF1408_RS07195, WP_000699286.1, 1159036.3.1225_21.peg, 1159036.3.742_6.peg, HMPREF1408_RS04785, WP_001945740.1, 1159036.3.1528_1.peg